Path2Models BMID000000142649: Purine metabolism
Organism: Enterococcus faecalis (strain ATCC 47077 / OG1RF)
72 reactions and 72 genes.
The model assigns no subsystems; reactions are grouped by the KEGG pathway of their KEGG reaction, so a group may be only a fragment of its pathway. Arrows are two-way because the pipeline did not curate directions.

reaction | equation | compartment | EC | gene rule | PMID
ATP:pyruvate 2-O-phosphotransferase | pyruvate + ATP ⇌ H(+) + ADP + phosphoenolpyruvate | intracellular | 2.7.1.40 | OG1RF_10779 or OG1RF_10769 | -
GTP:pyruvate 2-O-phosphotransferase | H(+) + pyruvate + GTP ⇌ H(+) + GDP(2-) + phosphoenolpyruvate | intracellular | 2.7.1.40 | OG1RF_10779 or OG1RF_10769 | -
2'-Deoxyguanosine 5'-diphosphate:oxidized-thioredoxin 2'-oxidoreductase | thioredoxin + GDP(2-) ⇌ thioredoxin disulfide + H2O + dGDP | intracellular | 1.17.4.1 | OG1RF_10355 or OG1RF_10356 | -
ATP:dGMP phosphotransferase | dGDP + ADP ⇌ ATP + dGMP(2-) | intracellular | 2.7.4.12, 2.7.4.8 | OG1RF_11974 or OG1RF_12391 | -
ATP:dGDP phosphotransferase | H(+) + ATP + dGDP ⇌ dGTP(3-) + ADP | intracellular | 2.7.4.6 | OG1RF_10769 or OG1RF_10779 | -
2'-Deoxyguanosine 5'-triphosphate:oxydized-thioredoxin 2'-oxidoreductase | thioredoxin + GTP ⇌ thioredoxin disulfide + H2O + dGTP(3-) | intracellular | 1.17.4.2 | OG1RF_12115 | -
Deoxyguanosine 5'-triphosphate:DNA deoxynucleotidyltransferase (DNA-directed) | diphosphate(3-) + DNA ⇌ dGTP(3-) + DNA | intracellular | 2.7.7.7 | OG1RF_10002 or OG1RF_10606 or OG1RF_10777 or OG1RF_11811 or OG1RF_11877 or OG1RF_12100 or OG1RF_12123 or OG1RF_12140 | -
dGTP:pyruvate 2-O-phosphotransferase | pyruvate + dGTP(3-) ⇌ H(+) + dGDP + phosphoenolpyruvate | intracellular | 2.7.1.40 | OG1RF_10779 or OG1RF_10769 | -
dATP:pyruvate 2-O-phosphotransferase | pyruvate + dATP ⇌ H(+) + dADP + phosphoenolpyruvate | intracellular | 2.7.1.40 | OG1RF_10779 or OG1RF_10769 | -
ATP:dADP phosphotransferase | ATP + dADP ⇌ dATP + ADP | intracellular | 2.7.4.6 | OG1RF_10769 or OG1RF_10779 | -
2'-Deoxyadenosine 5'-triphosphate:oxydized-thioredoxin 2'-oxidoreductase | thioredoxin + ATP ⇌ thioredoxin disulfide + H2O + dATP | intracellular | 1.17.4.2 | OG1RF_12115 | -
Deoxyadenosine 5'-triphosphate:DNA deoxynucleotidyltransferase (DNA-directed) | diphosphate(3-) + DNA ⇌ dATP + DNA | intracellular | 2.7.7.7 | OG1RF_10002 or OG1RF_10606 or OG1RF_10777 or OG1RF_11811 or OG1RF_11877 or OG1RF_12100 or OG1RF_12123 or OG1RF_12140 | -
2'-Deoxyadenosine 5'-diphosphate:oxidized-thioredoxin 2'-oxidoreductase | thioredoxin + ADP ⇌ thioredoxin disulfide + H2O + dADP | intracellular | 1.17.4.1 | OG1RF_10355 or OG1RF_10356 | -
ATP:dAMP phosphotransferase | dADP + ADP ⇌ ATP + dAMP | intracellular | 2.7.4.11, 2.7.4.3 | OG1RF_10172 | -
IMP:L-aspartate ligase (GDP-forming) | H(+) + IMP(2-) + L-aspartate(1-) + GTP ⇌ 2 H(+) + GDP(2-) + N(6)-(1,2-dicarboxylatoethyl)-AMP(4-) + phosphate | intracellular | 6.3.4.4 | OG1RF_10013 | -
N6-(1,2-dicarboxyethyl)AMP AMP-lyase (fumarate-forming) | AMP + fumarate(2-) ⇌ N(6)-(1,2-dicarboxylatoethyl)-AMP(4-) | intracellular | 4.3.2.2 | OG1RF_11795 | -
ATP:GMP phosphotransferase | H(+) + GMP(3-) + ATP ⇌ GDP(2-) + ADP | intracellular | 2.7.4.8 | OG1RF_11974 or OG1RF_12391 | -
polyribonucleotide:phosphate guanylyltransferase | A 3'-phosphopolynucleotide + phosphate ⇌ GDP(2-) + A 3'-phosphopolynucleotide | intracellular | 2.7.7.8 | OG1RF_12334 | -
polyribonucleotide:phosphate adenylyltransferase | A 3'-phosphopolynucleotide + phosphate ⇌ A 3'-phosphopolynucleotide + ADP | intracellular | 2.7.7.8 | OG1RF_12334 | -
ATP:polynucleotide adenylyltransferase | ATP + A 3'-phosphopolynucleotide ⇌ diphosphate(3-) + A 3'-phosphopolynucleotide | intracellular | 2.7.7.19, 2.7.7.48, 2.7.7.6 | OG1RF_10177 or OG1RF_10923 or OG1RF_12390 or OG1RF_12492 or OG1RF_12493 | -
GTP:RNA guanylyltransferase (DNA-directed) | A 3'-phosphopolynucleotide + GTP ⇌ diphosphate(3-) + A 3'-phosphopolynucleotide | intracellular | 2.7.7.48, 2.7.7.6 | OG1RF_10177 or OG1RF_10923 or OG1RF_12390 or OG1RF_12492 or OG1RF_12493 | -
5-phosphoribosylamine:diphosphate phospho-alpha-D-ribosyltransferase (glutamate-amidating) | H2O + L-glutamine zwitterion + 5-phosphoribosyl diphosphate ⇌ diphosphate(3-) + 5-phosphonato-D-ribosylaminium(1-) + L-glutamate | intracellular | 2.4.2.14 | OG1RF_11493 | -
Xanthosine-5'-phosphate:L-glutamine amido-ligase (AMP-forming) | H2O + 5'-xanthylate(2-) + ATP + L-glutamine zwitterion ⇌ 2 H(+) + diphosphate(3-) + GMP(3-) + AMP + L-glutamate | intracellular | 6.3.4.1, 6.3.5.2 | OG1RF_10115 | -
5'-Phosphoribosylformylglycinamide:L-glutamine amido-ligase (ADP-forming) | H2O + ATP + L-glutamine zwitterion + N(2)-formyl-N(1)-(5-phospho-D-ribosyl)glycinamide(2-) ⇌ H(+) + 2-(Formamido)-N1-(5-prime-phosphoribosyl)acetamidine + ADP + L-glutamate + phosphate | intracellular | 6.3.5.3 | OG1RF_11494 or OG1RF_11495 or OG1RF_11496 | -
2-(Formamido)-N1-(5-phosphoribosyl)acetamidine cyclo-ligase (ADP-forming) | H(+) + ATP + 2-(Formamido)-N1-(5-prime-phosphoribosyl)acetamidine ⇌ H(+) + 5-amino-1-(5-phosphonato-D-ribosyl)imidazol-3-ium + ADP + phosphate | intracellular | 6.3.3.1 | OG1RF_11492 | -
5-amino-1-(5-phospho-D-ribosyl)imidazole:carbon-dioxide ligase (ADP-forming) | 2 H(+) + 5-carboxylatoamino-1-(5-O-phosphonato-D-ribosyl)imidazole(3-) + ADP + phosphate ⇌ ATP + 5-amino-1-(5-phosphonato-D-ribosyl)imidazol-3-ium + bicarbonate | intracellular | 6.3.4.18 | OG1RF_11498 or OG1RF_11796 | -
inosine-5'-phosphate:NADP+ oxidoreductase (aminating) | 2 H(+) + GMP(3-) + NADPH ⇌ IMP(2-) + NH4(+) + NADP(+) | intracellular | 1.6.6.8, 1.7.1.7 | OG1RF_11860 | -
IMP:NAD+ oxidoreductase | H(+) + NADH(2-) + 5'-xanthylate(2-) ⇌ IMP(2-) + H2O + NAD(+) | intracellular | 1.1.1.205 | OG1RF_12538 | -
IMP:diphosphate phospho-D-ribosyltransferase | hypoxanthine + 5-phosphoribosyl diphosphate ⇌ diphosphate(3-) + IMP(2-) | intracellular | 2.4.2.8 | OG1RF_10208 | -
IMP 1,2-hydrolase (decyclizing) | IMP(2-) + H2O ⇌ 5-formamido-1-(5-phospho-D-ribosyl)imidazole-4-carboxamide(2-) | intracellular | 2.1.2.3, 3.5.4.10 | OG1RF_11490 | -
10-Formyltetrahydrofolate:5'-phosphoribosyl-5-amino-4-imidazolecarboxamide formyltransferase | 10-formyltetrahydrofolate(2-) + 5-amino-1-(5-phospho-D-ribosyl)imidazole-4-carboxamide(2-) ⇌ 5-formamido-1-(5-phospho-D-ribosyl)imidazole-4-carboxamide(2-) + (6S)-5,6,7,8-tetrahydrofolate | intracellular | 2.1.2.3 | OG1RF_11490 or OG1RF_11436 or OG1RF_11491 | -
5-formaminoimidazole-4-carboxamide-1-beta-D-ribofuranosyl 5'-monophosphate synthetase | ATP + 5-amino-1-(5-phospho-D-ribosyl)imidazole-4-carboxamide(2-) + formate ⇌ 5-formamido-1-(5-phospho-D-ribosyl)imidazole-4-carboxamide(2-) + ADP + phosphate | intracellular | 6.3.4.- | OG1RF_11490 | -
10-Formyltetrahydrofolate:5'-phosphoribosylglycinamide formyltransferase | H(+) + N(2)-formyl-N(1)-(5-phospho-D-ribosyl)glycinamide(2-) + (6S)-5,6,7,8-tetrahydrofolate ⇌ 10-formyltetrahydrofolate(2-) + N(1)-(5-phospho-D-ribosyl)glycinamide(1-) | intracellular | 2.1.2.2 | OG1RF_11491 or OG1RF_11436 or OG1RF_11490 | -
5-Phospho-D-ribosylamine:glycine ligase (ADP-forming) | H(+) + N(1)-(5-phospho-D-ribosyl)glycinamide(1-) + ADP + phosphate ⇌ glycine + ATP + 5-phosphonato-D-ribosylaminium(1-) | intracellular | 6.3.4.13 | OG1RF_11489 | -
5'-Inosinate phosphoribohydrolase | hypoxanthine + D-ribose 5-phosphate ⇌ IMP(2-) + H2O | intracellular | 3.2.2.12 | OG1RF_10208 | -
AMP:diphosphate phospho-D-ribosyltransferase | adenine + 5-phosphoribosyl diphosphate ⇌ diphosphate(3-) + AMP | intracellular | 2.4.2.7, 2.4.2.8 | OG1RF_11400 | -
Xanthosine-5'-phosphate:ammonia ligase (AMP-forming) | 2 H(+) + diphosphate(3-) + GMP(3-) + AMP ⇌ NH4(+) + 5'-xanthylate(2-) + ATP | intracellular | 6.3.4.1, 6.3.5.2 | OG1RF_10115 | -
Ureidoglycine aminohydrolase | H2O + (S)-2-ureidoglycine ⇌ NH4(+) + (-)-ureidoglycolate | intracellular | 3.5.3.-, 3.5.3.9 | OG1RF_12277 | -
allantoate amidinohydrolase (decarboxylating) | 2 H(+) + H2O + allantoate ⇌ CO(2) + NH4(+) + (S)-2-ureidoglycine | intracellular | 3.5.3.9 | OG1RF_12278 | -
ATP:carbamate phosphotransferase | 2 H(+) + carbamoyl phosphate(2-) + ADP ⇌ CO(2) + NH4(+) + ATP | intracellular | 2.7.2.2 | OG1RF_10101 or OG1RF_10274 or OG1RF_10472 or OG1RF_11956 | -
Deoxyadenosine aminohydrolase | H(+) + H2O + 2'-deoxyadenosine ⇌ NH4(+) + 2'-deoxyinosine | intracellular | 3.5.4.17, 3.5.4.4 | OG1RF_10119 | -
Deoxyinosine:orthophosphate ribosyltransferase | hypoxanthine + 2-deoxy-alpha-D-ribose 1-phosphate(2-) ⇌ phosphate + 2'-deoxyinosine | intracellular | 2.4.2.1, 2.4.2.4 | OG1RF_10134 or OG1RF_10135 | -
Adenosine aminohydrolase | H(+) + H2O + adenosine ⇌ NH4(+) + inosine | intracellular | 3.5.4.4 | OG1RF_10119 | -
inosine:phosphate alpha-D-ribosyltransferase | hypoxanthine + alpha-D-ribose 1-phosphate(2-) ⇌ inosine + phosphate | intracellular | 2.4.2.1, 2.4.2.15, 2.4.2.44 | OG1RF_10134 or OG1RF_10135 | -
Adenine aminohydrolase | H(+) + adenine + H2O ⇌ NH4(+) + hypoxanthine | intracellular | 3.5.4.2 | OG1RF_10994 | -
(S)-Ureidoglycolate:NAD+ oxidoreductase | H(+) + NADH(2-) + oxalurate ⇌ (-)-ureidoglycolate + NAD(+) | intracellular | 1.1.1.154 | OG1RF_10276 | -
(S)-Ureidoglycolate:NADP+ oxidoreductase | H(+) + oxalurate + NADPH ⇌ (-)-ureidoglycolate + NADP(+) | intracellular | 1.1.1.154 | OG1RF_10276 | -
XMP:pyrophosphate phosphoribosyltransferase | 9H-xanthine + 5-phosphoribosyl diphosphate ⇌ diphosphate(3-) + 5'-xanthylate(2-) | intracellular | 2.4.2.22, 2.4.2.8 | OG1RF_10208 or OG1RF_11798 | -
GMP:diphosphate 5-phospho-alpha-D-ribosyltransferase | guanine + 5-phosphoribosyl diphosphate ⇌ diphosphate(3-) + GMP(3-) | intracellular | 2.4.2.22, 2.4.2.7, 2.4.2.8 | OG1RF_10208 or OG1RF_11798 or OG1RF_11400 | -
1-(5'-Phosphoribosyl)-5-amino-4-imidazolecarboxamide:pyrophosphate phosphoribosyltransferase | 5-phosphoribosyl diphosphate + 5-amino-4-imidazolecarboxyamide ⇌ diphosphate(3-) + 5-amino-1-(5-phospho-D-ribosyl)imidazole-4-carboxamide(2-) | intracellular | 2.4.2.7 | OG1RF_11400 | -
1-(5'-Phosphoribosyl)-5-amino-4-(N-succinocarboxamide)-imidazole AMP-lyase | (2S)-2-[5-amino-1-(5-O-phosphonato-beta-D-ribosyl)imidazole-4-carboxamido]succinate ⇌ 5-amino-1-(5-phospho-D-ribosyl)imidazole-4-carboxamide(2-) + fumarate(2-) | intracellular | 4.3.2.2 | OG1RF_11795 | -
ATP:GDP phosphotransferase | H(+) + GTP + ADP ⇌ ATP + GDP(2-) | intracellular | 2.7.4.6, 2.7.4.8 | OG1RF_10769 or OG1RF_10779 | -
ATP:D-ribose-5-phosphate diphosphotransferase | H(+) + AMP + 5-phosphoribosyl diphosphate ⇌ ATP + D-ribose 5-phosphate | intracellular | 2.7.6.1 | OG1RF_11676 or OG1RF_12431 | -
D-Ribose 1,5-phosphomutase | alpha-D-ribose 1-phosphate(2-) ⇌ D-ribose 5-phosphate | intracellular | 5.4.2.2, 5.4.2.7 | OG1RF_10133 or OG1RF_11856 | -
ADP-ribose ribophosphohydrolase | H2O + ADP-D-ribose ⇌ 2 H(+) + AMP + D-ribose 5-phosphate | intracellular | 3.6.1.-, 3.6.1.13, 3.6.1.21, 3.6.1.53 | OG1RF_12065 | -
1-(5-Phosphoribosyl)-5-amino-4-carboxyimidazole:L-aspartate ligase (ADP-forming) | H(+) + (2S)-2-[5-amino-1-(5-O-phosphonato-beta-D-ribosyl)imidazole-4-carboxamido]succinate + ADP + phosphate ⇌ ATP + L-aspartate(1-) + 5-amino-1-(5-phosphonato-D-ribosyl)imidazole-4-carboxylate | intracellular | 6.3.2.6 | OG1RF_11497 | -
5-carboxyamino-1-(5-phospho-D-ribosyl)imidazole carboxymutase | 5-amino-1-(5-phosphonato-D-ribosyl)imidazole-4-carboxylate ⇌ 5-carboxylatoamino-1-(5-O-phosphonato-D-ribosyl)imidazole(3-) | intracellular | 5.4.99.18 | OG1RF_11499 | -
ATP:ADP phosphatransferase | ATP + ADP ⇌ ATP + ADP | intracellular | 2.4.2.12, 2.7.4.6, 3.6.4.10 | OG1RF_10769 or OG1RF_10779 | -
ATP:AMP phosphotransferase | AMP + ATP ⇌ 2 ADP | intracellular | 2.7.4.3 | OG1RF_10172 | -
ATP:IDP phosphotransferase | H(+) + ATP + IDP ⇌ ITP(3-) + ADP | intracellular | 2.7.4.6 | OG1RF_10769 | -
Adenosine:phosphate alpha-D-ribosyltransferase | adenosine + phosphate ⇌ adenine + alpha-D-ribose 1-phosphate(2-) | intracellular | 2.4.2.1, 2.4.2.28 | OG1RF_10134 or OG1RF_10135 | -
Deoxyadenosine:orthophosphate ribosyltransferase | adenine + 2-deoxy-alpha-D-ribose 1-phosphate(2-) ⇌ 2'-deoxyadenosine + phosphate | intracellular | 2.4.2.1, 2.4.2.4 | OG1RF_10134 or OG1RF_10135 | -
Adenosine ribohydrolase | H2O + adenosine ⇌ adenine + beta-D-ribose | intracellular | 3.2.2.1, 3.2.2.7, 3.2.2.8 | OG1RF_10134 or OG1RF_10135 | -
Xanthosine:orthophosphate ribosyltransferase | 9H-xanthine + alpha-D-ribose 1-phosphate(2-) ⇌ xanthosine + phosphate | intracellular | 2.4.2.-, 2.4.2.1 | OG1RF_10134 or OG1RF_10135 | -
guanosine:phosphate alpha-D-ribosyltransferase | guanine + alpha-D-ribose 1-phosphate(2-) ⇌ guanosine + phosphate | intracellular | 2.4.2.1, 2.4.2.15 | OG1RF_10134 or OG1RF_10135 | -
Deoxyguanosine:orthophosphate ribosyltransferase | guanine + 2-deoxy-alpha-D-ribose 1-phosphate(2-) ⇌ 2'-deoxyguanosine + phosphate | intracellular | 2.4.2.1, 2.4.2.4 | OG1RF_10134 or OG1RF_10135 | -
Allantoin amidohydrolase | H2O + Allantoin ⇌ H(+) + allantoate | intracellular | 3.5.2.5 | OG1RF_12279 | -
ATP:GTP 3'-diphosphotransferase | H(+) + AMP + guanosine 3'-diphosphate 5'-triphosphate ⇌ ATP + GTP | intracellular | 2.7.6.5 | OG1RF_11636 or OG1RF_12041 | -
2',3'-Cyclic GMP 3'-nucleotidohydrolase | H2O + 2',3'-cyclic GMP ⇌ H(+) + 3'-GMP | intracellular | 3.1.4.16 | OG1RF_12202 | -
2',3'-Cyclic AMP 3'-nucleotidohydrolase | H2O + 2',3'-cyclic AMP ⇌ H(+) + 3'-AMP | intracellular | 3.1.4.16 | OG1RF_12202 | -
ATP:dIDP phosphotransferase | dIDP + ATP ⇌ dITP + ADP | intracellular | 2.7.4.6 | OG1RF_10769 | -
ATP phosphohydrolase | H2O + ATP ⇌ H(+) + ADP + phosphate | intracellular | 3.6.3.6 | OG1RF_11207 or OG1RF_11208 or OG1RF_11209 or OG1RF_11210 or OG1RF_11211 or OG1RF_11212 or OG1RF_11213 or OG1RF_11214 or OG1RF_11215 | -